# Purine metabolism - Pseudomonas sp. JY-Q
KEGG pathway psjy00230
Organism: Pseudomonas sp. JY-Q (Prokaryotes > Bacteria > other Gammaproteobacteria > Pseudomonas)
The steps and any description are KEGG's general ones. This genome's genes are matched to them by orthology.
Class: Metabolism > Nucleotide metabolism

De novo purine biosynthesis, PRPP + glutamine => IMP (module M00048, complete in this genome)
1. 5-Phospho-alpha-D-ribose 1-diphosphate + L-Glutamine => 5-Phosphoribosylamine. 5-Phosphoribosylamine + Diphosphate + L-Glutamate <=> L-Glutamine + 5-Phospho-alpha-D-ribose 1-diphosphate + H2O (R01072, EC 2.4.2.14). Catalysed by amidophosphoribosyltransferase: AA098_08515.
2. 5-Phosphoribosylamine => 5'-Phosphoribosylglycinamide. ATP + 5-Phosphoribosylamine + Glycine <=> ADP + Orthophosphate + 5'-Phosphoribosylglycinamide (R04144, EC 6.3.4.13). Catalysed by phosphoribosylamine---glycine ligase: AA098_02980.
3. 5'-Phosphoribosylglycinamide => 5'-Phosphoribosyl-N-formylglycinamide. 10-Formyltetrahydrofolate + 5'-Phosphoribosylglycinamide <=> Tetrahydrofolate + 5'-Phosphoribosyl-N-formylglycinamide (R04325, EC 2.1.2.2). Catalysed by phosphoribosylglycinamide formyltransferase 1: AA098_06625. Alternatively: Formate + ATP + 5'-Phosphoribosylglycinamide <=> ADP + Orthophosphate + 5'-Phosphoribosyl-N-formylglycinamide (R06974, EC 6.3.1.21). Catalysed by phosphoribosylglycinamide formyltransferase 2: purT (AA098_05865).
4. 5'-Phosphoribosyl-N-formylglycinamide => 2-(Formamido)-N1-(5'-phosphoribosyl)acetamidine. ATP + 5'-Phosphoribosyl-N-formylglycinamide + L-Glutamine + H2O <=> ADP + Orthophosphate + 2-(Formamido)-N1-(5'-phosphoribosyl)acetamidine + L-Glutamate (R04463, EC 6.3.5.3). Catalysed by phosphoribosylformylglycinamidine synthase: AA098_22240.
5. 2-(Formamido)-N1-(5'-phosphoribosyl)acetamidine => Aminoimidazole ribotide. ATP + 2-(Formamido)-N1-(5'-phosphoribosyl)acetamidine <=> ADP + Orthophosphate + Aminoimidazole ribotide (R04208, EC 6.3.3.1). Catalysed by phosphoribosylformylglycinamidine cyclo-ligase: AA098_06630.
6. Aminoimidazole ribotide => 5-Carboxyamino-1-(5-phospho-D-ribosyl)imidazole. ATP + Aminoimidazole ribotide + HCO3- <=> ADP + Orthophosphate + 5-Carboxyamino-1-(5-phospho-D-ribosyl)imidazole (R07404, EC 6.3.4.18). Catalysed by 5-(carboxyamino)imidazole ribonucleotide synthase: AA098_00305.
7. 5-Carboxyamino-1-(5-phospho-D-ribosyl)imidazole <=> 1-(5-Phospho-D-ribosyl)-5-amino-4-imidazolecarboxylate (R07405, EC 5.4.99.18). Catalysed by 5-(carboxyamino)imidazole ribonucleotide mutase: AA098_00300.
8. 1-(5-Phospho-D-ribosyl)-5-amino-4-imidazolecarboxylate <=> 1-(5'-Phosphoribosyl)-5-amino-4-(N-succinocarboxamide)-imidazole. ATP + 1-(5-Phospho-D-ribosyl)-5-amino-4-imidazolecarboxylate + L-Aspartate <=> ADP + Orthophosphate + 1-(5'-Phosphoribosyl)-5-amino-4-(N-succinocarboxamide)-imidazole (R04591, EC 6.3.2.6). Catalysed by phosphoribosylaminoimidazole-succinocarboxamide synthase: AA098_20900.
9. 1-(5'-Phosphoribosyl)-5-amino-4-(N-succinocarboxamide)-imidazole <=> 1-(5'-Phosphoribosyl)-5-amino-4-imidazolecarboxamide. 1-(5'-Phosphoribosyl)-5-amino-4-(N-succinocarboxamide)-imidazole <=> Fumarate + 1-(5'-Phosphoribosyl)-5-amino-4-imidazolecarboxamide (R04559, EC 4.3.2.2). Catalysed by adenylosuccinate lyase: AA098_18265.
10. 1-(5'-Phosphoribosyl)-5-amino-4-imidazolecarboxamide => 1-(5'-Phosphoribosyl)-5-formamido-4-imidazolecarboxamide. 10-Formyltetrahydrofolate + 1-(5'-Phosphoribosyl)-5-amino-4-imidazolecarboxamide <=> Tetrahydrofolate + 1-(5'-Phosphoribosyl)-5-formamido-4-imidazolecarboxamide (R04560, EC 2.1.2.3). Catalysed by phosphoribosylaminoimidazolecarboxamide formyltransferase / IMP cyclohydrolase: purH (AA098_02985).
11. 1-(5'-Phosphoribosyl)-5-formamido-4-imidazolecarboxamide <=> IMP. IMP + H2O <=> 1-(5'-Phosphoribosyl)-5-formamido-4-imidazolecarboxamide (R01127, EC 3.5.4.10). Catalysed by phosphoribosylaminoimidazolecarboxamide formyltransferase / IMP cyclohydrolase: purH.

Guanine ribonucleotide biosynthesis, IMP => GDP,GTP (module M00050, complete in this genome)
1. IMP => Xanthosine 5'-phosphate. IMP + NAD+ + H2O <=> Xanthosine 5'-phosphate + NADH + H+ (R01130, EC 1.1.1.205). Catalysed by IMP dehydrogenase: AA098_22270.
2. Xanthosine 5'-phosphate => GMP. ATP + Xanthosine 5'-phosphate + Ammonia <=> AMP + Diphosphate + GMP (R01230, EC 6.3.5.2). Catalysed by GMP synthase (glutamine-hydrolysing): guaA (AA098_22265). Alternatively: ATP + Xanthosine 5'-phosphate + L-Glutamine + H2O <=> AMP + Diphosphate + GMP + L-Glutamate (R01231, EC 6.3.5.2). Catalysed by GMP synthase (glutamine-hydrolysing): guaA.
3. GMP <=> GDP. ATP + GMP <=> ADP + GDP (R00332, EC 2.7.4.8). Catalysed by guanylate kinase: AA098_00500.
4. GDP <=> GTP. ATP + GDP <=> ADP + GTP (R00330, EC 2.7.4.6). Catalysed by nucleoside-diphosphate kinase: AA098_23200.

Adenine ribonucleotide biosynthesis, IMP => ADP,ATP (module M00049, complete in this genome)
1. IMP => N6-(1,2-Dicarboxyethyl)-AMP. GTP + IMP + L-Aspartate <=> GDP + Orthophosphate + N6-(1,2-Dicarboxyethyl)-AMP (R01135, EC 6.3.4.4). Catalysed by adenylosuccinate synthase: AA098_02535.
2. N6-(1,2-Dicarboxyethyl)-AMP => AMP. N6-(1,2-Dicarboxyethyl)-AMP <=> Fumarate + AMP (R01083, EC 4.3.2.2). Catalysed by adenylosuccinate lyase: AA098_18265.
3. AMP <=> ADP. ATP + AMP <=> 2 ADP (R00127, EC 2.7.4.3). Catalysed by adenylate kinase: AA098_06130.
4. ADP <=> ATP. ATP + NDP <=> ADP + Nucleoside triphosphate (R00331, EC 2.7.4.6). Catalysed by nucleoside-diphosphate kinase: AA098_23200.

Deoxyribonucleotide biosynthesis, ADP/GDP/CDP/UDP => dATP/dGTP/dCTP/dUTP (module M00053, complete in this genome)
1. ADP => dADP. dADP + Thioredoxin disulfide + H2O <=> Thioredoxin + ADP (R02017, EC 1.17.4.1). Catalysed by ribonucleoside-diphosphate reductase alpha chain: AA098_21220; ribonucleoside-diphosphate reductase beta chain: AA098_21225.
2. dADP <=> dATP. ATP + dADP <=> ADP + dATP (R01137, EC 2.7.4.6). Catalysed by nucleoside-diphosphate kinase: AA098_23200.
3. New starting compound: GDP => dGDP. dGDP + Thioredoxin disulfide + H2O <=> GDP + Thioredoxin (R02019, EC 1.17.4.1). Catalysed by ribonucleoside-diphosphate reductase alpha chain: AA098_21220; ribonucleoside-diphosphate reductase beta chain: AA098_21225.
4. dGDP <=> dGTP. ATP + dGDP <=> ADP + dGTP (R01857, EC 2.7.4.6). Catalysed by nucleoside-diphosphate kinase: AA098_23200.
5. New starting compound: CDP => dCDP. dCDP + Thioredoxin disulfide + H2O <=> Thioredoxin + CDP (R02024, EC 1.17.4.1). Catalysed by ribonucleoside-diphosphate reductase alpha chain: AA098_21220; ribonucleoside-diphosphate reductase beta chain: AA098_21225.
6. dCDP => dCTP. ATP + dCDP <=> ADP + dCTP (R02326, EC 2.7.4.6). Catalysed by nucleoside-diphosphate kinase: AA098_23200.
7. New starting compound: UDP => dUDP. dUDP + Thioredoxin disulfide + H2O <=> Thioredoxin + UDP (R02018, EC 1.17.4.1). Catalysed by ribonucleoside-diphosphate reductase alpha chain: AA098_21220; ribonucleoside-diphosphate reductase beta chain: AA098_21225.
8. dUDP => dUTP. ATP + dUDP <=> ADP + dUTP (R02331, EC 2.7.4.6). Catalysed by nucleoside-diphosphate kinase: AA098_23200.

Adenine ribonucleotide degradation, AMP => Urate (module M00958, partly present)
1. AMP => IMP. Reaction R00181. No gene is listed for this step.
2. IMP => Inosine. IMP + H2O <=> Inosine + Orthophosphate (R01126, EC 3.1.3.5, 3.1.3.-). Catalysed by 5'-nucleotidase: AA098_05650, AA098_11315; 5'/3'-nucleotidase: AA098_06415; GMP/IMP 5'-nucleotidase: AA098_26335.
3. From the substrate of step 1: AMP => Adenosine. AMP + H2O <=> Adenosine + Orthophosphate (R00183, EC 3.1.3.5). Catalysed by 5'-nucleotidase: AA098_05650, AA098_11315; 5'/3'-nucleotidase: AA098_06415.
4. Adenosine => Inosine. Adenosine + H2O <=> Inosine + Ammonia (R01560, EC 3.5.4.4). Catalysed by purine-nucleoside/S-methyl-5'-thioadenosine phosphorylase / adenosine deaminase: AA098_24260.
5. Inosine <=> Hypoxanthine. Inosine + Orthophosphate <=> Hypoxanthine + alpha-D-Ribose 1-phosphate (R01863, EC 2.4.2.1). Catalysed by purine-nucleoside/S-methyl-5'-thioadenosine phosphorylase / adenosine deaminase: AA098_24260; purine/pyrimidine-nucleoside phosphorylase: AA098_19425.
6. Hypoxanthine => Xanthine. Reaction R01768 or R01769. No gene is listed for this step.
7. Xanthine => Urate. Reaction R02103 or R02107. No gene is listed for this step.

Guanine ribonucleotide degradation, GMP => Urate (module M00959, partly present)
1. GMP => Guanosine. GMP + H2O <=> Guanosine + Orthophosphate (R01227, EC 3.1.3.5, 3.1.3.-). Catalysed by 5'-nucleotidase: AA098_05650, AA098_11315; 5'/3'-nucleotidase: AA098_06415; GMP/IMP 5'-nucleotidase: AA098_26335.
2. Guanosine <=> Guanine. Guanosine + Orthophosphate <=> Guanine + alpha-D-Ribose 1-phosphate (R02147, EC 2.4.2.1). Catalysed by purine-nucleoside/S-methyl-5'-thioadenosine phosphorylase / adenosine deaminase: AA098_24260; purine/pyrimidine-nucleoside phosphorylase: AA098_19425.
3. Guanine => Xanthine. Reaction R01676. No gene is listed for this step.
4. Xanthine => Urate. Reaction R02103 or R02107. No gene is listed for this step.

Further reactions
D-Ribose 5-phosphate => 5-Phospho-alpha-D-ribose 1-diphosphate. ATP + D-Ribose 5-phosphate <=> AMP + 5-Phospho-alpha-D-ribose 1-diphosphate (R01049, EC 2.7.6.1). Catalysed by ribose-phosphate pyrophosphokinase: AA098_23805, AA098_16090.
1-(5'-Phosphoribosyl)-5-amino-4-imidazolecarboxamide <=> 5-Amino-4-imidazolecarboxyamide. 1-(5'-Phosphoribosyl)-5-amino-4-imidazolecarboxamide + Diphosphate <=> 5-Amino-4-imidazolecarboxyamide + 5-Phospho-alpha-D-ribose 1-diphosphate (R04378, EC 2.4.2.7). Catalysed by adenine phosphoribosyltransferase: AA098_19510.
AMP => Adenine. AMP + H2O <=> Adenine + D-Ribose 5-phosphate (R00182, EC 3.2.2.4). Catalysed by AMP nucleosidase: AA098_03200; pyrimidine/purine-5'-nucleotide nucleosidase: AA098_17015.
Adenine => Hypoxanthine. Adenine + H2O <=> Hypoxanthine + Ammonia (R01244, EC 3.5.4.2). Catalysed by adenine deaminase: AA098_24455.
Hypoxanthine => IMP. IMP + Diphosphate <=> Hypoxanthine + 5-Phospho-alpha-D-ribose 1-diphosphate (R01132, EC 2.4.2.8). Catalysed by hypoxanthine phosphoribosyltransferase: AA098_23705.
dAMP <=> dADP. ATP + dAMP <=> ADP + dADP (R01547, EC 2.7.4.3). Catalysed by adenylate kinase: AA098_06130.
dAMP <=> Deoxyadenosine. dAMP + H2O <=> Deoxyadenosine + Orthophosphate (R02088, EC 3.1.3.5). Catalysed by 5'-nucleotidase: AA098_05650, AA098_11315; 5'/3'-nucleotidase: AA098_06415.
AMP <=> Adenine. AMP + Diphosphate <=> Adenine + 5-Phospho-alpha-D-ribose 1-diphosphate (R00190, EC 2.4.2.7). Catalysed by adenine phosphoribosyltransferase: AA098_19510.
Adenosine <=> Adenine. Adenosine + Orthophosphate <=> Adenine + alpha-D-Ribose 1-phosphate (R01561, EC 2.4.2.1). Catalysed by purine-nucleoside/S-methyl-5'-thioadenosine phosphorylase / adenosine deaminase: AA098_24260; purine/pyrimidine-nucleoside phosphorylase: AA098_19425.
Xanthine => Xanthosine 5'-phosphate. Xanthosine 5'-phosphate + Diphosphate <=> Xanthine + 5-Phospho-alpha-D-ribose 1-diphosphate (R02142, EC 2.4.2.22, 2.4.2.8). Catalysed by hypoxanthine phosphoribosyltransferase: AA098_23705; xanthine phosphoribosyltransferase: AA098_00650.
Xanthosine 5'-phosphate => Xanthosine. Xanthosine 5'-phosphate + H2O <=> Xanthosine + Orthophosphate (R02719, EC 3.1.3.5). Catalysed by 5'-nucleotidase: AA098_05650, AA098_11315; 5'/3'-nucleotidase: AA098_06415.
Xanthosine <=> Xanthine. Xanthosine + Orthophosphate <=> Xanthine + alpha-D-Ribose 1-phosphate (R02297, EC 2.4.2.1). Catalysed by purine/pyrimidine-nucleoside phosphorylase: AA098_19425.
(S)-Allantoin <=> (R)(-)-Allantoin (R03925, EC 5.1.99.3). Catalysed by allantoin racemase: AA098_19635.
(S)-Ureidoglycine => (S)-Ureidoglycolate. (S)-Ureidoglycine + H2O <=> (S)-Ureidoglycolate + Ammonia (R05554, EC 3.5.3.26). Catalysed by (S)-ureidoglycine aminohydrolase: AA098_12110.
Urea => HCO3- + Ammonia. Urea + 2 H2O <=> HCO3- + 2 Ammonia (R13420, EC 3.5.1.5). Catalysed by urease subunit alpha: ureC (AA098_15720); urease subunit beta: ureB (AA098_15725); urease subunit gamma: ureA (AA098_15730).
Carbamoyl phosphate => HCO3- + Ammonia. ATP + Ammonia + HCO3- <=> ADP + Carbamoyl phosphate + H2O (R00150, EC 2.7.2.2). Catalysed by carbamate kinase: AA098_22435.
P1,P4-Bis(5'-adenosyl)tetraphosphate => ADP. P1,P4-Bis(5'-adenosyl)tetraphosphate + H2O <=> 2 ADP (R00125, EC 3.6.1.41). Catalysed by bis(5'-nucleosyl)-tetraphosphatase (symmetrical): AA098_25590.
ATP => AMP. ATP + H2O <=> AMP + Diphosphate (R00087, EC 3.6.1.9). Catalysed by nucleoside triphosphate diphosphatase: AA098_06590.
ATP => 3',5'-Cyclic AMP. ATP <=> 3',5'-Cyclic AMP + Diphosphate (R00089, EC 4.6.1.1). Catalysed by adenylate cyclase, class 1: AA098_00860.
3',5'-Cyclic AMP => AMP. 3',5'-Cyclic AMP + H2O <=> AMP (R00191, EC 3.1.4.53). Catalysed by 3',5'-cyclic-AMP phosphodiesterase: AA098_02395.
Guanine => GMP. GMP + Diphosphate <=> Guanine + 5-Phospho-alpha-D-ribose 1-diphosphate (R01229, EC 2.4.2.22, 2.4.2.8). Catalysed by hypoxanthine phosphoribosyltransferase: AA098_23705; xanthine phosphoribosyltransferase: AA098_00650.
dGTP => dGMP. dGTP + H2O <=> dGMP + Diphosphate (R01855, EC 3.6.1.-). Catalysed by XTP/dITP diphosphohydrolase: AA098_01480.
dGMP <=> Deoxyguanosine. dGMP + H2O <=> Deoxyguanosine + Orthophosphate (R01968, EC 3.1.3.5). Catalysed by 5'-nucleotidase: AA098_05650, AA098_11315; 5'/3'-nucleotidase: AA098_06415.
dGMP <=> dGDP. ATP + dGMP <=> ADP + dGDP (R02090, EC 2.7.4.8). Catalysed by guanylate kinase: AA098_00500.
N6-Succino-2-amino-2'-deoxyadenylate => dZMP. N6-Succino-2-amino-2'-deoxyadenylate <=> dZMP + Fumarate (R12851, EC 4.3.2.2). Catalysed by adenylosuccinate lyase: AA098_18265.
dZMP => dZDP. dZMP + ATP <=> dZDP + ADP (R12852, EC 2.7.4.8). Catalysed by guanylate kinase: AA098_00500.
dZDP => dZTP. dZDP + ATP <=> dZTP + ADP (R12853, EC 2.7.4.6). Catalysed by nucleoside-diphosphate kinase: AA098_23200.
dGTP => Deoxyguanosine. dGTP + H2O <=> Deoxyguanosine + Triphosphate (R01856, EC 3.1.5.1). Catalysed by dGTPase: AA098_08965.
GTP => GMP. GTP + H2O <=> GMP + Diphosphate (R00426, EC 3.6.1.9). Catalysed by nucleoside triphosphate diphosphatase: AA098_06590.
GTP => Guanosine 3'-diphosphate 5'-triphosphate. ATP + GTP <=> AMP + Guanosine 3'-diphosphate 5'-triphosphate (R00429, EC 2.7.6.5). Catalysed by GTP pyrophosphokinase: relA (AA098_06585); GTP diphosphokinase / guanosine-3',5'-bis(diphosphate) 3'-diphosphatase: AA098_00470.
Guanosine 3'-diphosphate 5'-triphosphate <=> Guanosine 3',5'-bis(diphosphate). Guanosine 3'-diphosphate 5'-triphosphate + H2O <=> Guanosine 3',5'-bis(diphosphate) + Orthophosphate (R03409, EC 3.6.1.11, 3.6.1.40). Catalysed by exopolyphosphatase / guanosine-5'-triphosphate,3'-diphosphate pyrophosphatase: AA098_00890.
Guanosine 3',5'-bis(diphosphate) <=> GDP. Guanosine 3',5'-bis(diphosphate) + H2O <=> GDP + Diphosphate (R00336, EC 3.1.7.2). Catalysed by GTP diphosphokinase / guanosine-3',5'-bis(diphosphate) 3'-diphosphatase: AA098_00470.
GTP => 3',5'-Cyclic GMP. GTP <=> 3',5'-Cyclic GMP + Diphosphate (R00434, EC 4.6.1.1). Catalysed by adenylate cyclase, class 1: AA098_00860.
IDP <=> ITP. ATP + IDP <=> ADP + ITP (R00722, EC 2.7.4.6). Catalysed by nucleoside-diphosphate kinase: AA098_23200.
ITP => IMP. ITP + H2O <=> IMP + Diphosphate (R00720, EC 3.6.1.66). Catalysed by XTP/dITP diphosphohydrolase: AA098_01480; nucleoside triphosphate diphosphatase: AA098_06590.
ADP-ribose => D-Ribose 5-phosphate. ADP-ribose + H2O <=> AMP + D-Ribose 5-phosphate (R01054, EC 3.6.1.13, 3.6.1.-). Catalysed by ADP-ribose diphosphatase: nudF (AA098_02385); ADP compounds hydrolase: AA098_26330.
alpha-D-Ribose 1-phosphate <=> D-Ribose 5-phosphate (R01057, EC 5.4.2.2). Catalysed by phosphoglucomutase: AA098_11850; phosphomannomutase / phosphoglucomutase: AA098_00535.
XTP => Xanthosine 5'-phosphate. XTP + H2O <=> Xanthosine 5'-phosphate + Diphosphate (R02720, EC 3.6.1.66). Catalysed by XTP/dITP diphosphohydrolase: AA098_01480.
dIDP <=> dITP. ATP + dIDP <=> ADP + dITP (R03530, EC 2.7.4.6). Catalysed by nucleoside-diphosphate kinase: AA098_23200.
dITP => 2'-Deoxyinosine 5'-phosphate. dITP + H2O <=> 2'-Deoxyinosine 5'-phosphate + Diphosphate (R03531, EC 3.6.1.66). Catalysed by XTP/dITP diphosphohydrolase: AA098_01480.
3'-AMP => Adenosine. 3'-AMP + H2O <=> Adenosine + Orthophosphate (R01562, EC 3.1.3.6). Catalysed by 5'/3'-nucleotidase: AA098_06415.
Guanosine 3'-phosphate => Guanosine. Guanosine 3'-phosphate + H2O <=> Guanosine + Orthophosphate (R02148, EC 3.1.3.6). Catalysed by 5'/3'-nucleotidase: AA098_06415.
Sulfate => Adenylyl sulfate. ATP + Sulfate <=> Diphosphate + Adenylyl sulfate (R00529, EC 2.7.7.4). Catalysed by bifunctional enzyme CysN/CysC: AA098_05105; sulfate adenylyltransferase subunit 2: AA098_05100.
Adenylyl sulfate => 3'-Phosphoadenylyl sulfate. ATP + Adenylyl sulfate <=> ADP + 3'-Phosphoadenylyl sulfate (R00509, EC 2.7.1.25). Catalysed by bifunctional enzyme CysN/CysC: AA098_05105.

Modules complete in this genome
De novo purine biosynthesis, PRPP + glutamine => IMP (M00048)
Adenine ribonucleotide biosynthesis, IMP => ADP,ATP (M00049)
Guanine ribonucleotide biosynthesis, IMP => GDP,GTP (M00050)
Deoxyribonucleotide biosynthesis, ADP/GDP/CDP/UDP => dATP/dGTP/dCTP/dUTP (M00053)
PRPP biosynthesis, ribose-5P => PRPP (M00005)
